bin1 (pavan-kumar-s/community_modelling): glycogen biosynthesis I (from ADP-D-Glucose)
Organism: an organism or community that the file does not name
10 reactions and 5 genes.

1. ATP:alpha-D-glucose-1-phosphate adenylyltransferase (rxn00695_c0), EC 2.7.7.27
   ATP + Glucose-1-phosphate <=> PPi + ADPglucose  (cytosol)
   Genes: NODE_8_212207_213475

2. glycogen synthase (ADPGlc) (rxn08615_c0), EC 2.4.1.21
   ADPglucose + glycogen(n-1) => ADP + Glycogen  (cytosol)
   Genes: NODE_8_213493_214920

3. 1,4-alpha-glucan branching enzyme (rxn09399_c0), EC 2.4.1.18
   Amylose <=> Glycogen  (cytosol)
   Genes: NODE_8_207970_210144

4. alpha-D-Glucose 1-phosphate 1,6-phosphomutase (rxn00704_c0), EC 5.4.2.2, 2.7.5.1
   Glucose-1-phosphate <=> D-glucose-6-phosphate  (cytosol)
   Genes: NODE_1_293277_294629

5. D-Ribose 1,5-phosphomutase (rxn00778_c0), EC 5.4.2.7, 2.7.5.6
   Ribose 1-phosphate <=> ribose-5-phosphate  (cytosol)
   Genes: NODE_1_293277_294629 or NODE_5_105363_106583

6. alpha-D-Hexose 1-phosphate 1,6-phosphomutase (rxn02379_c0), EC 5.4.2.2, 2.7.5.1
   alpha-D-Hexose 1-phosphate <=> alpha-D-Hexose 6-phosphate  (cytosol)
   Genes: NODE_1_293277_294629

7. 1,4-alpha-glucan branching enzyme (glycogen -> bglycogen) (rxn08605_c0), EC 2.4.1.18
   branching glycogen => Glycogen  (cytosol)
   Genes: NODE_8_207970_210144

8. alpha-D-glucose 1,6-phosphomutase (rxn12204_c0), EC 5.4.2.2, 2.7.5.1
   Glucose-1-phosphate <=> beta-D-Glucose 6-phosphate  (cytosol)
   Genes: NODE_1_293277_294629

9. D-Ribose 1,5-phosphomutase (rxn15115_c0), EC 5.4.2.7, 2.7.5.6
   Ribose 1-phosphate <=> alpha-D-Ribose 5-phosphate  (cytosol)
   Genes: NODE_1_293277_294629 or NODE_5_105363_106583

10. rxn90051_c0, EC 2.4.1.21
   H2O + 4 ATP + 4 Glucose-1-phosphate => 4 PPi + 4 ADP + glycogen(n-1)  (cytosol)
   Genes: NODE_8_213493_214920

Genes: NODE_8_212207_213475, NODE_1_293277_294629, NODE_5_105363_106583, NODE_8_207970_210144, NODE_8_213493_214920